Central Metabolism in an organism or community that the file does not name
Subsystem of SRR9222209.asm1 (Gibbons-Lab/2021_microbiome_course_data), a genome-scale metabolic model of an organism or community that the file does not name. It holds 4 reactions and 4 genes.
The model file names no subsystems; reactions are grouped by the subsystem or pathway that their identifiers have in BiGG, VMH, KEGG or MetaCyc, so a group may be only a fragment of its pathway.

reaction | equation | compartment | EC | gene rule | PMID
1,3-propanediol dehydrogenase | 3-Hydroxypropanal + H+ + NADH ⇌ 1,3-Propanediol + NAD+ | cytosol | 1.1.1.202 | k141_116_1 | -
Isobutyryl-CoA mutase | Butanoyl-CoA ⇌ Isobutyryl-CoA | cytosol | 5.4.99.13 | - | -
Inositol 2-dehydrogenase | Myo-Inositol + NAD+ → 2-Inosose + H+ + NADH | cytosol | 1.1.1.18 | k141_26_70 or k141_26_75 | -
Pyruvate,phosphate dikinase. | ATP + Phosphate + Pyruvate → AMP + H+ + Phosphoenolpyruvate + Diphosphate | cytosol | 2.7.9.1 | k141_59_12 | -

Genes: k141_116_1, k141_26_70, k141_26_75, k141_59_12